One subsystem of Lactobacillus senmaizukei DSM 21775 = NBRC 103853 (Tjmoutinho/Lactobacillus), a genome-scale metabolic model of Levilactobacillus senmaizukei DSM 21775 = NBRC 103853: 5 reactions and 5 genes.
The model file names no subsystems; reactions are grouped by the subsystem or pathway that their identifiers have in BiGG, VMH, KEGG or MetaCyc, so a group may be only a fragment of its pathway.

1. ATP:D-glyceraldehyde 3-phosphotransferase, EC 2.7.1.28
   ATP + D-Glyceraldehyde ⇌ ADP + H+ + Glyceraldehyde3-phosphate  (cytosol)
   Genes: 1423803_._3_._peg_._715

2. D-Glucitol:NAD+ 2-oxidoreductase, EC 1.1.1.124, 1.1.1.138, 1.1.1.14
   NAD + Sorbitol ⇌ NADH + H+ + D-Fructose  (cytosol)
   Genes: 1423803_._3_._peg_._2098

3. ATP:D-fructose 1-phosphotransferase, EC 2.7.1.3
   ATP + D-Fructose ⇌ ADP + H+ + D-fructose-1-phosphate  (cytosol)
   Genes: 1423803_._3_._peg_._948

4. ATP:D-fructose-1-phosphate 6-phosphotransferase, EC 2.7.1.56
   ATP + D-fructose-1-phosphate ⇌ ADP + H+ + D-fructose-1,6-bisphosphate  (cytosol)
   Genes: 1423803_._3_._peg_._129

5. L-Rhamnulose-1-phosphate lactaldehyde-lyase, EC 4.1.2.19
   L-Rhamnulose 1-phosphate ⇌ Glycerone-phosphate + L-Lactaldehyde  (cytosol)
   Genes: 1423803_._3_._peg_._516

Subsystem: Fructose and mannose metabolism